One subsystem of AGORA2 Enterococcus faecalis SF370, a genome-scale metabolic model of Enterococcus faecalis SF370, version 2.01: 18 reactions and 2 genes.

reaction | equation | compartment | EC | gene rule | PMID
Hydrolysis of L-alanyl-L-aspartate | L-alanyl-L-aspartate + H2O <-> L-alanine + L-aspartate | cytosol | 3.4.11.23 | UM3_RS15065 or UM3_RS09050 | -
Hydrolysis of L-alanyl-L-glutamine | L-alanyl-L-glutamine + H2O <-> L-alanine + L-glutamine | cytosol | 3.4.11.23 | UM3_RS15065 or UM3_RS09050 | -
Hydrolysis of L-alanyl-L-glutamate | L-alanyl-L-glutamate + H2O <-> L-alanine + L-glutamate | cytosol | 3.4.11.23 | UM3_RS15065 or UM3_RS09050 | -
Hydrolysis of L-alanylglycine | L-alanylglycine + H2O <-> L-alanine + Glycine | cytosol | 3.4.11.23 | UM3_RS15065 or UM3_RS09050 | -
Hydrolysis of L-alanyl-L-histidine | L-alanyl-L-histidine + H2O <-> L-alanine + L-histidine | cytosol | 3.4.11.23 | UM3_RS15065 or UM3_RS09050 | -
Hydrolysis of L-alanyl-L-leucine | L-alanyl-L-leucine + H2O <-> L-alanine + L-leucine | cytosol | 3.4.11.23 | UM3_RS15065 or UM3_RS09050 | -
Hydrolysis of L-alanyl-L-threonine | L-alanyl-L-threonine + H2O <-> L-alanine + L-threonine | cytosol | 3.4.11.23 | UM3_RS15065 or UM3_RS09050 | -
Hydrolysis of L-methionyl-L-alanine | H2O + L-methionyl-L-alanine <-> L-alanine + L-methionine | cytosol | 3.4.11.23 | UM3_RS15065 or UM3_RS09050 | -
Hydrolysis of Glycyl-L-methionine | Glycyl-L-methionine + H2O <-> Glycine + L-methionine | cytosol | 3.4.11.23 | UM3_RS15065 or UM3_RS09050 | -
Hydrolysis of Glycyl-L-asparagine | Glycyl-L-asparagine + H2O <-> L-asparagine + Glycine | cytosol | 3.4.11.23 | UM3_RS15065 or UM3_RS09050 | -
Hydrolysis of Glycyl-L-aspartate | Glycyl-L-aspartate + H2O <-> L-aspartate + Glycine | cytosol | 3.4.11.23 | UM3_RS15065 or UM3_RS09050 | -
Hydrolysis of Glycyl-L-glutamine | Glycyl-L-glutamine + H2O <-> L-glutamine + Glycine | cytosol | 3.4.11.23 | UM3_RS15065 or UM3_RS09050 | -
Hydrolysis of Glycyl-L-glutamate | Glycyl-L-glutamate + H2O <-> L-glutamate + Glycine | cytosol | 3.4.11.23 | UM3_RS15065 or UM3_RS09050 | -
Hydrolysis of Glycylleucine | Glycylleucine + H2O <-> Glycine + L-leucine | cytosol | 3.4.11.2 | UM3_RS15065 or UM3_RS09050 | -
Hydrolysis of Glycylphenylalanine | Glycylphenylalanine + H2O <-> Glycine + L-phenylalanine | cytosol | 3.4.11.2 | UM3_RS15065 or UM3_RS09050 | -
Hydrolysis of Prolylglycine | Glycylproline + H2O <-> Glycine + L-proline | cytosol | 3.4.13.18 | UM3_RS15065 or UM3_RS09050 | -
Hydrolysis of Glycyl-L-tyrosine | Glycyl-L-tyrosine + H2O <-> Glycine + L-tyrosine | cytosol | 3.4.11.23 | UM3_RS15065 or UM3_RS09050 | -
Gly-Cys aminopeptidase | Gly-Cys + H2O -> L-cysteine + Glycine | cytosol | - | UM3_RS15065 or UM3_RS09050 | -

Genes: UM3_RS15065, UM3_RS09050

Subsystem: Peptide metabolism